Cofactor and Prosthetic Group Biosynthesis in Frankia alni ACN14a
Subsystem of KBase model GCF_000058485.1, a genome-scale metabolic model of Frankia alni ACN14a. It holds 5 reactions and 8 genes.
The model file names no subsystems; reactions are grouped by the subsystem or pathway that their identifiers have in BiGG, VMH, KEGG or MetaCyc, so a group may be only a fragment of its pathway.

1. Biotin synthase, EC 2.8.1.6
   S-Adenosyl-L-methionine + S + Dethiobiotin -> L-Methionine + H+ + BIOT + 5'-Deoxyadenosine  (cytosol)
   Genes: FRAAL_RS26150

2. 2C-methyl-D-erythritol 2,4 cyclodiphosphate dehydratase
   NADH + H+ + 2-C-methyl-D-erythritol2-4-cyclodiphosphate -> H2O + NAD + 1-Hydroxy-2-methyl-2-butenyl 4-diphosphate  (cytosol)
   Genes: FRAAL_RS25145

3. thiazole phosphate synthesis
   ATP + L-Tyrosine + L-Cysteine + 1-deoxy-D-xylulose5-phosphate -> H2O + CO2 + PPi + AMP + L-Alanine + 2 H+ + 4-Methyl-5--2-phosphoethyl-thiazole + 4-Hydroxy-benzylalcohol  (cytosol)
   Genes: FRAAL_RS22150 and FRAAL_RS22345 and FRAAL_RS26380 and FRAAL_RS25540 and FRAAL_RS18565

4. Cobalt-precorrin-2 C(20)-methyltransferase, EC 2.1.1.151
   S-Adenosyl-L-methionine + 2 H+ + Cobalt-precorrin 2 <-> S-Adenosyl-homocysteine + Cobalt-precorrin 3  (cytosol)
   Genes: FRAAL_RS10210

5. S-adenosylmethione:2-demethylmenaquinone methyltransferase
   S-Adenosyl-L-methionine + 2-Demethylmenaquinone 8 -> S-Adenosyl-homocysteine + H+ + Menaquinone 8  (cytosol)